# Metabolic pathways - Trichoderma reesei QM6a (part 9 of 10)
KEGG pathway tre01100
Organism: Trichoderma reesei QM6a (Eukaryotes > Fungi > Ascomycetes > Sordariomycetes)
Derived from the reference map by orthology, which does not show that the pathway is active here.

[Further reactions]
- D-Tagatose 6-phosphate <=> D-Tagatose 1,6-bisphosphate. ITP + D-Tagatose 6-phosphate <=> IDP + D-Tagatose 1,6-bisphosphate (R03239, EC 2.7.1.11). Catalysed by 6-phosphofructokinase 1: TRIREDRAFT_2091.
- myo-Inositol 4-phosphate <=> myo-Inositol. myo-Inositol 4-phosphate + H2O <=> myo-Inositol + Orthophosphate (R01186, EC 3.1.3.25). Catalysed by myo-inositol-1(or 4)-monophosphatase: TRIREDRAFT_63006.
- D-myo-Inositol 1,4,5-trisphosphate <=> 1D-myo-Inositol 1,4,5,6-tetrakisphosphate. ATP + D-myo-Inositol 1,4,5-trisphosphate <=> ADP + 1D-myo-Inositol 1,4,5,6-tetrakisphosphate (R05800, EC 2.7.1.151). Catalysed by inositol-polyphosphate multikinase: TRIREDRAFT_123655.
- 1D-myo-Inositol 1,4,5,6-tetrakisphosphate <=> 1D-myo-Inositol 1,3,4,5,6-pentakisphosphate. ATP + 1D-myo-Inositol 1,4,5,6-tetrakisphosphate <=> ADP + 1D-myo-Inositol 1,3,4,5,6-pentakisphosphate (R05801, EC 2.7.1.151). Catalysed by inositol-polyphosphate multikinase: TRIREDRAFT_123655.
- Agmatine <=> N-Carbamoylputrescine. Agmatine + H2O <=> N-Carbamoylputrescine + Ammonia (R01416, EC 3.5.3.12). Catalysed by agmatine deiminase: TRIREDRAFT_80980.
- 4-Aminobutyraldehyde <=> 4-Aminobutanoate. 4-Aminobutyraldehyde + NADP+ + H2O <=> 4-Aminobutanoate + NADPH + H+ (R01986, EC 1.2.1.3). Catalysed by aldehyde dehydrogenase (NAD+): TRIREDRAFT_123274, TRIREDRAFT_60418, TRIREDRAFT_61910, TRIREDRAFT_65142, TRIREDRAFT_78683.
- 4-Aminobutyraldehyde <=> 4-Aminobutanoate. 4-Aminobutyraldehyde + NAD+ + H2O <=> 4-Aminobutanoate + NADH + H+ (R02549, EC 1.2.1.3). Catalysed by aldehyde dehydrogenase (NAD+): TRIREDRAFT_123274, TRIREDRAFT_60418, TRIREDRAFT_61910, TRIREDRAFT_65142, TRIREDRAFT_78683.
- N-Methylputrescine <=> 1-Methylpyrrolinium. N-Methylputrescine + Oxygen + H+ <=> 1-Methylpyrrolinium + Hydrogen peroxide + Ammonia (R04027, EC 1.4.3.21). Catalysed by primary-amine oxidase: TRIREDRAFT_121156, TRIREDRAFT_122963.
- 5-Hydroxy-L-tryptophan <=> 5-Hydroxy-N-formylkynurenine. 5-Hydroxy-L-tryptophan + Oxygen <=> 5-Hydroxy-N-formylkynurenine (R02702, EC 1.13.11.52). Catalysed by indoleamine 2,3-dioxygenase: TRIREDRAFT_123550, TRIREDRAFT_54260, TRIREDRAFT_64330.
- 5-Hydroxy-N-formylkynurenine <=> 5-Hydroxykynurenine. 5-Hydroxy-N-formylkynurenine + H2O <=> 5-Hydroxykynurenine + Formate (R04911, EC 3.5.1.9). Catalysed by kynurenine formamidase: TRIREDRAFT_111591.
- 3,4-Dihydroxymandelaldehyde <=> 3,4-Dihydroxyphenylethyleneglycol. 3,4-Dihydroxyphenylethyleneglycol + NAD+ <=> 3,4-Dihydroxymandelaldehyde + NADH + H+ (R04880, EC 1.1.1.1). Catalysed by S-(hydroxymethyl)glutathione dehydrogenase / alcohol dehydrogenase: fld1; alcohol dehydrogenase, propanol-preferring: TRIREDRAFT_107852, TRIREDRAFT_66827, TRIREDRAFT_68590, TRIREDRAFT_80920.
- L-Glutamate 5-semialdehyde <=> L-Glutamate. L-Glutamate 5-semialdehyde + NAD+ + H2O <=> L-Glutamate + NADH + H+ (R00245, EC 1.2.1.88). Catalysed by 1-pyrroline-5-carboxylate dehydrogenase: TRIREDRAFT_82601.
- 3'-Phosphoadenylyl sulfate <=> Adenylyl sulfate. 3'-Phosphoadenylyl sulfate + H2O <=> Adenylyl sulfate + Orthophosphate (R00508, EC 3.1.3.7). Catalysed by 3'(2'), 5'-bisphosphate nucleotidase: TRIREDRAFT_23413, TRIREDRAFT_30144, TRIREDRAFT_79933.
- Arabinan <=> L-Arabinose. Arabinan + H2O <=> Arabinan + L-Arabinose (R01762, EC 3.2.1.55). Catalysed by non-reducing end alpha-L-arabinofuranosidase: TRIREDRAFT_123283, TRIREDRAFT_55319.
- Raffinose <=> Sucrose. Raffinose + H2O <=> D-Galactose + Sucrose (R01103, EC 3.2.1.22). Catalysed by alpha-galactosidase: TRIREDRAFT_124016, TRIREDRAFT_27219, TRIREDRAFT_27259, TRIREDRAFT_55999, TRIREDRAFT_65986, TRIREDRAFT_72632, TRIREDRAFT_75015.
- Melibiose <=> D-Glucose. Melibiose + H2O <=> D-Galactose + D-Glucose (R01101, EC 3.2.1.22). Catalysed by alpha-galactosidase: TRIREDRAFT_124016, TRIREDRAFT_27219, TRIREDRAFT_27259, TRIREDRAFT_55999, TRIREDRAFT_65986, TRIREDRAFT_72632, TRIREDRAFT_75015.
- D-Gal alpha 1->6D-Gal alpha 1->6D-Glucose <=> D-Galactose. D-Gal alpha 1->6D-Gal alpha 1->6D-Glucose + H2O <=> D-Galactose + Melibiose (R05549, EC 3.2.1.22). Catalysed by alpha-galactosidase: TRIREDRAFT_124016, TRIREDRAFT_27219, TRIREDRAFT_27259, TRIREDRAFT_55999, TRIREDRAFT_65986, TRIREDRAFT_72632, TRIREDRAFT_75015.
- Raffinose <=> Stachyose. Stachyose + H2O <=> Raffinose + D-Galactose (R03634, EC 3.2.1.22). Catalysed by alpha-galactosidase: TRIREDRAFT_124016, TRIREDRAFT_27219, TRIREDRAFT_27259, TRIREDRAFT_55999, TRIREDRAFT_65986, TRIREDRAFT_72632, TRIREDRAFT_75015.
- 1-Alkyl-2-acylglycerol <=> 1-Alkyl-2-acylglycerophosphoethanolamine. CDP-ethanolamine + 1-Alkyl-2-acylglycerol <=> CMP + 1-Alkyl-2-acylglycerophosphoethanolamine (R06364, EC 2.7.8.1). Catalysed by ethanolaminephosphotransferase: TRIREDRAFT_122644, TRIREDRAFT_55627.
- sn-Glycerol 3-phosphate <=> Glycerol. sn-Glycerol 3-phosphate + H2O <=> Glycerol + Orthophosphate (R00841, EC 3.1.3.21). Catalysed by glycerol-1-phosphatase: TRIREDRAFT_58790.
- sn-Glycerol 3-phosphate <=> Glycerone phosphate. sn-Glycerol 3-phosphate + NAD+ <=> Glycerone phosphate + NADH + H+ (R00842, EC 1.1.1.8). Catalysed by glycerol-3-phosphate dehydrogenase (NAD+): gfd1 (TRIREDRAFT_2574).
- sn-Glycerol 3-phosphate <=> Glycerol. ATP + Glycerol <=> ADP + sn-Glycerol 3-phosphate (R00847, EC 2.7.1.30). Catalysed by glycerol kinase: TRIREDRAFT_58356.
- sn-Glycerol 3-phosphate <=> Glycerone phosphate. sn-Glycerol 3-phosphate + FAD <=> Glycerone phosphate + FADH2 (R00848, EC 1.1.5.3). Catalysed by glycerol-3-phosphate dehydrogenase: TRIREDRAFT_76620.
- 1-Acyl-sn-glycerol 3-phosphate <=> Acylglycerone phosphate. 1-Acyl-sn-glycerol 3-phosphate + NADP+ <=> Acylglycerone phosphate + NADPH + H+ (R02756, EC 1.1.1.101). Catalysed by 1-acylglycerone phosphate reductase: TRIREDRAFT_109349, TRIREDRAFT_123681.
- O-Alkylglycerone phosphate <=> 1-Alkyl-sn-glycero-3-phosphate. 1-Alkyl-sn-glycero-3-phosphate + NADP+ <=> O-Alkylglycerone phosphate + NADPH + H+ (R04360, EC 1.1.1.101). Catalysed by 1-acylglycerone phosphate reductase: TRIREDRAFT_109349, TRIREDRAFT_123681.
- 2-Acetyl-1-alkyl-sn-glycero-3-phosphocholine <=> 1-Organyl-2-lyso-sn-glycero-3-phosphocholine. Acetyl-CoA + 1-Organyl-2-lyso-sn-glycero-3-phosphocholine <=> CoA + 2-Acetyl-1-alkyl-sn-glycero-3-phosphocholine (R03437, EC 2.3.1.67). Catalysed by lysophospholipid acyltransferase: TRIREDRAFT_82529.
- 1-Organyl-2-lyso-sn-glycero-3-phosphocholine <=> 1-Radyl-2-acyl-sn-glycero-3-phosphocholine. 1-Radyl-2-acyl-sn-glycero-3-phosphocholine + H2O <=> 1-Organyl-2-lyso-sn-glycero-3-phosphocholine + Carboxylate (R07387, EC 3.1.1.4). Catalysed by TAG lipase / steryl ester hydrolase / phospholipase A2 / LPA acyltransferase: TRIREDRAFT_122091; cytosolic phospholipase A2: TRIREDRAFT_78542.
- 2-Acetyl-1-alkyl-sn-glycero-3-phosphocholine <=> 1-Organyl-2-lyso-sn-glycero-3-phosphocholine. 2-Acetyl-1-alkyl-sn-glycero-3-phosphocholine + H2O <=> 1-Organyl-2-lyso-sn-glycero-3-phosphocholine + Acetate (R04452, EC 3.1.1.47). Catalysed by platelet-activating factor acetylhydrolase: TRIREDRAFT_123572, TRIREDRAFT_3568, TRIREDRAFT_66604; platelet-activating factor acetylhydrolase IB subunit alpha: TRIREDRAFT_77642.
- 1,2-Diacyl-sn-glycerol <=> Triacylglycerol. Phospholipid + 1,2-Diacyl-sn-glycerol <=> Lysophospholipid + Triacylglycerol (R05333, EC 2.3.1.158). Catalysed by phospholipid:diacylglycerol acyltransferase: TRIREDRAFT_121546.
- 1,2-Diacyl-sn-glycerol <=> Phosphatidate. CTP + 1,2-Diacyl-sn-glycerol <=> CDP + Phosphatidate (R09944, EC 2.7.1.174). Catalysed by diacylglycerol kinase (CTP): TRIREDRAFT_77915.
- N-Acetyl-D-glucosamine 6-phosphate <=> D-Glucosamine 6-phosphate. N-Acetyl-D-glucosamine 6-phosphate + H2O <=> D-Glucosamine 6-phosphate + Acetate (R02059, EC 3.5.1.25). Catalysed by N-acetylglucosamine-6-phosphate deacetylase: TRIREDRAFT_79671.
- cis-4-Hydroxy-D-proline <=> 1-Pyrroline-4-hydroxy-2-carboxylate. cis-4-Hydroxy-D-proline + Oxygen <=> 1-Pyrroline-4-hydroxy-2-carboxylate + Hydrogen peroxide (R04221, EC 1.4.3.3). Catalysed by D-amino-acid oxidase: TRIREDRAFT_2521, TRIREDRAFT_68956.
- 3-(Methylthio)propanoate <=> 1,2-Dihydroxy-5-(methylthio)pent-1-en-3-one. 1,2-Dihydroxy-5-(methylthio)pent-1-en-3-one + Oxygen <=> 3-(Methylthio)propanoate + Formate + CO (R07363, EC 1.13.11.53). Catalysed by 1,2-dihydroxy-3-keto-5-methylthiopentene dioxygenase: TRIREDRAFT_82451.
- 1-Aminocyclopropane-1-carboxylate <=> 2-Oxobutanoate. 1-Aminocyclopropane-1-carboxylate + H2O <=> 2-Oxobutanoate + Ammonia (R00997, EC 3.5.99.7). Catalysed by 1-aminocyclopropane-1-carboxylate deaminase: TRIREDRAFT_5107.
- Ethylene oxide <=> Ethylene glycol. Ethylene oxide + H2O <=> Ethylene glycol (R05842, EC 3.3.2.10). Catalysed by soluble epoxide hydrolase / lipid-phosphate phosphatase: TRIREDRAFT_53220, TRIREDRAFT_57045.
- Methanol <=> Formaldehyde. Methanol + Oxygen <=> Formaldehyde + Hydrogen peroxide (R00608, EC 1.1.3.13). Catalysed by alcohol oxidase: TRIREDRAFT_123978, TRIREDRAFT_80659.
- Phytic acid <=> 1-Diphosinositol pentakisphosphate. ATP + Phytic acid <=> ADP + 1-Diphosinositol pentakisphosphate (R05799, EC 2.7.4.24). Catalysed by inositol-hexakisphosphate/diphosphoinositol-pentakisphosphate 1-kinase: TRIREDRAFT_44878.
- 1-Diphosinositol pentakisphosphate <=> 1D-myo-Inositol 1,5-bis(diphosphate) 2,3,4,6-tetrakisphosphate. ATP + 1-Diphosinositol pentakisphosphate <=> ADP + 1D-myo-Inositol 1,5-bis(diphosphate) 2,3,4,6-tetrakisphosphate (R10548, EC 2.7.4.21). Catalysed by inositol-hexakisphosphate 5-kinase: TRIREDRAFT_70076.
- Phytic acid <=> 5-PP-InsP5. ATP + Phytic acid <=> ADP + 5-PP-InsP5 (R09087, EC 2.7.4.21). Catalysed by inositol-hexakisphosphate 5-kinase: TRIREDRAFT_70076.
- 5-PP-InsP5 <=> 1D-myo-Inositol 1,5-bis(diphosphate) 2,3,4,6-tetrakisphosphate. ATP + 5-PP-InsP5 <=> ADP + 1D-myo-Inositol 1,5-bis(diphosphate) 2,3,4,6-tetrakisphosphate (R08964, EC 2.7.4.24). Catalysed by inositol-hexakisphosphate/diphosphoinositol-pentakisphosphate 1-kinase: TRIREDRAFT_44878.
- 1-Acylglycerol <=> 1,2-Diacyl-sn-glycerol. Acyl-CoA + 1-Acylglycerol <=> CoA + 1,2-Diacyl-sn-glycerol (R03755, EC 2.3.1.22). Catalysed by 2-acylglycerol O-acyltransferase 2: TRIREDRAFT_120566.
- 1-Acylglycerol <=> 1,2-Diacyl-sn-glycerol. 2,3-Dehydroacyl-CoA + 1-Acylglycerol <=> CoA + 1,2-Diacyl-sn-glycerol (R03756, EC 2.3.1.22). Catalysed by 2-acylglycerol O-acyltransferase 2: TRIREDRAFT_120566.
- Lactosylceramide <=> Globotriaosylceramide. H2O + Globotriaosylceramide <=> D-Galactose + Lactosylceramide (R05961, EC 3.2.1.22). Catalysed by alpha-galactosidase: TRIREDRAFT_124016, TRIREDRAFT_27219, TRIREDRAFT_27259, TRIREDRAFT_55999, TRIREDRAFT_65986, TRIREDRAFT_72632, TRIREDRAFT_75015.
- Globotriaosylceramide <=> Globoside. H2O + Globoside <=> N-Acetyl-D-galactosamine + Globotriaosylceramide (R05963, EC 3.2.1.52). Catalysed by hexosaminidase: TRIREDRAFT_105931, nag1, nag2.
- GM3 <=> GM2. GM2 + H2O <=> GM3 + N-Acetyl-D-galactosamine (R06004, EC 3.2.1.52). Catalysed by hexosaminidase: TRIREDRAFT_105931, nag1, nag2.
- Pectate <=> D-Galacturonate. Pectate + H2O <=> D-Galacturonate + Pectate (R01982, EC 3.2.1.15, 3.2.1.67). Catalysed by polygalacturonase: TRIREDRAFT_103049; galacturan 1,4-alpha-galacturonidase: TRIREDRAFT_112140, TRIREDRAFT_122780, TRIREDRAFT_70186.
- Phosphatidylethanolamine <=> Phosphatidate. Phosphatidylethanolamine + H2O <=> Ethanolamine + Phosphatidate (R02051, EC 3.1.4.4). Catalysed by phospholipase D1/2: TRIREDRAFT_55631, TRIREDRAFT_78611, TRIREDRAFT_79019.
- CDP-diacylglycerol <=> Phosphatidylglycerophosphate. CDP-diacylglycerol + sn-Glycerol 3-phosphate <=> CMP + Phosphatidylglycerophosphate (R01801, EC 2.7.8.5). Catalysed by CDP-diacylglycerol---glycerol-3-phosphate 3-phosphatidyltransferase: TRIREDRAFT_3600.
- Phosphatidylglycerophosphate <=> Phosphatidylglycerol. Phosphatidylglycerophosphate + H2O <=> Phosphatidylglycerol + Orthophosphate (R02029, EC 3.1.3.27). Catalysed by phosphatidylglycerophosphatase: TRIREDRAFT_60095.
- CDP-diacylglycerol + Phosphatidylglycerol <=> Cardiolipin. Phosphatidylglycerol + CDP-diacylglycerol <=> Cardiolipin + CMP (R02030, EC 2.7.8.41). Catalysed by cardiolipin synthase (CMP-forming): TRIREDRAFT_70703.
- D-Glucose 6-phosphate <=> D-Glucose. ATP + D-Glucose <=> ADP + D-Glucose 6-phosphate (R00299, EC 2.7.1.1). Catalysed by hexokinase: hxk1, TRIREDRAFT_79677, TRIREDRAFT_80231.
- D-Glucose 6-phosphate <=> D-Fructose 6-phosphate (R00771, EC 5.3.1.9). Catalysed by glucose-6-phosphate isomerase: TRIREDRAFT_5776.
- D-Glucose 6-phosphate <=> 1D-myo-Inositol 3-phosphate (R07324, EC 5.5.1.4). Catalysed by myo-inositol-1-phosphate synthase: ino1 (TRIREDRAFT_79059).
- D-Ornithine <=> 5-Amino-2-oxopentanoic acid. D-Ornithine + H2O + Oxygen <=> 5-Amino-2-oxopentanoic acid + Ammonia + Hydrogen peroxide (R02457, EC 1.4.3.3). Catalysed by D-amino-acid oxidase: TRIREDRAFT_2521, TRIREDRAFT_68956.
- D-Ornithine <=> D-Arginine. D-Arginine + H2O <=> D-Ornithine + Urea (R02458, EC 3.5.3.10). Catalysed by guanidinobutyrase / D-arginase: TRIREDRAFT_4104, TRIREDRAFT_55179.
- Lactosylceramide sulfate <=> Gangliotriaosylceramide-II3 sulfate. Gangliotriaosylceramide-II3 sulfate + H2O <=> Lactosylceramide sulfate + N-Acetyl-D-galactosamine (R12963, EC 3.2.1.52). Catalysed by hexosaminidase: TRIREDRAFT_105931, nag1, nag2.
- Glutathione <=> Cys-Gly. Glutathione + H2O <=> Cys-Gly + L-Glutamate (R00494, EC 3.4.19.13). Catalysed by gamma-glutamyltranspeptidase / glutathione hydrolase: TRIREDRAFT_5337, TRIREDRAFT_5645, TRIREDRAFT_69811, TRIREDRAFT_80911.
- Cys-Gly <=> Glycine + L-Cysteine. Cys-Gly + H2O <=> L-Cysteine + Glycine (R00899, EC 3.4.13.-). Catalysed by Cys-Gly metallodipeptidase DUG1: TRIREDRAFT_120675.
- Glutathione <=> (5-L-Glutamyl)-L-amino acid. Glutathione + L-Amino acid <=> Cys-Gly + (5-L-Glutamyl)-L-amino acid (R01262, EC 2.3.2.2). Catalysed by gamma-glutamyltranspeptidase / glutathione hydrolase: TRIREDRAFT_5337, TRIREDRAFT_5645, TRIREDRAFT_69811, TRIREDRAFT_80911.
- Glutathione <=> R-S-Glutathione. RX + Glutathione <=> Halide + R-S-Glutathione (R03522, EC 2.5.1.18). Catalysed by glutathione S-transferase: TRIREDRAFT_104390, TRIREDRAFT_107554, TRIREDRAFT_109998, TRIREDRAFT_110853, TRIREDRAFT_22830, TRIREDRAFT_41895, TRIREDRAFT_54179, TRIREDRAFT_54886, TRIREDRAFT_66432, TRIREDRAFT_68941, TRIREDRAFT_74103.
- R-S-Glutathione <=> R-S-Cysteinylglycine. R-S-Glutathione + H2O <=> R-S-Cysteinylglycine + L-Glutamate (R03916, EC 2.3.2.2). Catalysed by gamma-glutamyltranspeptidase / glutathione hydrolase: TRIREDRAFT_5337, TRIREDRAFT_5645, TRIREDRAFT_69811, TRIREDRAFT_80911.
- R-S-Cysteinylglycine <=> S-Substituted L-cysteine. R-S-Cysteinylglycine + H2O <=> S-Substituted L-cysteine + Glycine (R04951, EC 3.4.13.-). Catalysed by Cys-Gly metallodipeptidase DUG1: TRIREDRAFT_120675.
- Glutathione disulfide <=> Glutathione. 2 Glutathione + NADP+ <=> Glutathione disulfide + NADPH + H+ (R00115, EC 1.8.1.7). Catalysed by glutathione reductase (NADPH): TRIREDRAFT_53567.
- Glutathione <=> 5-Oxoproline + Cys-Gly. Glutathione <=> Cys-Gly + 5-Oxoproline (R11861, EC 4.3.2.7). Catalysed by glutathione-specific gamma-glutamylcyclotransferase: TRIREDRAFT_33207.
- Dolichyl diphosphate <=> Dolichyl phosphate. Dolichyl diphosphate + H2O <=> Dolichyl phosphate + Orthophosphate (R01004, EC 3.6.1.43). Catalysed by dolichyldiphosphatase: TRIREDRAFT_42193.
- Nitroalkane <=> Nitrite. Ethylnitronate + Oxygen + Reduced FMN <=> Acetaldehyde + Nitrite + FMN + H2O (R00025, EC 1.13.12.16). Catalysed by nitronate monooxygenase: TRIREDRAFT_123468, TRIREDRAFT_63397.
- P1,P3-Bis(5'-adenosyl) triphosphate <=> ADP. P1,P3-Bis(5'-adenosyl) triphosphate + H2O <=> ADP + AMP (R00187, EC 3.6.1.29). Catalysed by bis(5'-adenosyl)-triphosphatase: TRIREDRAFT_2358.
- 4-Hydroxy-2-oxoglutarate <=> Glyoxylate. 4-Hydroxy-2-oxoglutarate <=> Pyruvate + Glyoxylate (R00470, EC 4.1.3.16). Catalysed by 4-hydroxy-2-oxoglutarate aldolase: TRIREDRAFT_122582, TRIREDRAFT_2036, TRIREDRAFT_3717, TRIREDRAFT_53123.
- L-Asparagine <=> L-Aspartate. L-Asparagine + H2O <=> L-Aspartate + Ammonia (R00485, EC 3.5.1.1). Catalysed by L-asparaginase: TRIREDRAFT_81454.
- Formamide <=> Ammonia. Formamide + H2O <=> Formate + Ammonia (R00524, EC 3.5.1.49). Catalysed by formamidase: TRIREDRAFT_81511.
- Nitrile <=> Ammonia. Nitrile + 2 H2O <=> Carboxylate + Ammonia (R00540, EC 3.5.5.1). Catalysed by nitrilase: TRIREDRAFT_64996, TRIREDRAFT_65106, TRIREDRAFT_82197.
- L-Asparagine <=> L-Aspartate. ATP + L-Aspartate + L-Glutamine + H2O <=> AMP + Diphosphate + L-Asparagine + L-Glutamate (R00578, EC 6.3.5.4). Catalysed by asparagine synthase (glutamine-hydrolysing): asn1 (TRIREDRAFT_79037).
- ITP <=> IDP. ITP + H2O <=> IDP + Orthophosphate (R00719, EC 3.6.1.5). Catalysed by Golgi apyrase: trre33435.
- IDP <=> IMP. IDP + H2O <=> IMP + Orthophosphate (R00961, EC 3.6.1.5). Catalysed by Golgi apyrase: trre33435.
- ITP <=> IMP. ITP + H2O <=> IMP + Diphosphate (R00720, EC 3.6.1.66). Catalysed by XTP/dITP diphosphohydrolase: TRIREDRAFT_81930.
- ITP <=> IDP. ATP + IDP <=> ADP + ITP (R00722, EC 2.7.4.6). Catalysed by nucleoside-diphosphate kinase: TRIREDRAFT_47221.
- Ethanol <=> Acetaldehyde. Ethanol + NADP+ <=> Acetaldehyde + NADPH + H+ (R00746, EC 1.1.1.2). Catalysed by alcohol dehydrogenase (NADP+): TRIREDRAFT_106493, TRIREDRAFT_58412, TRIREDRAFT_77770, TRIREDRAFT_77806.
- Ethanol <=> Acetaldehyde. Ethanol + NAD+ <=> Acetaldehyde + NADH + H+ (R00754, EC 1.1.1.1). Catalysed by S-(hydroxymethyl)glutathione dehydrogenase / alcohol dehydrogenase: fld1; alcohol dehydrogenase, propanol-preferring: TRIREDRAFT_107852, TRIREDRAFT_66827, TRIREDRAFT_68590, TRIREDRAFT_80920.
- 2-(alpha-Hydroxyethyl)thiamine diphosphate <=> Acetaldehyde. Acetaldehyde + Thiamin diphosphate <=> 2-(alpha-Hydroxyethyl)thiamine diphosphate (R00755, EC 4.1.1.1). Catalysed by pyruvate decarboxylase: TRIREDRAFT_121534, TRIREDRAFT_59267.
- Mannitol <=> D-Fructose. Mannitol + NADP+ <=> D-Fructose + NADPH + H+ (R00870, EC 1.1.1.138). Catalysed by mannitol 2-dehydrogenase (NADP+): lxr1 (TRIREDRAFT_74194).
- D-Sorbitol <=> D-Fructose. D-Sorbitol + NAD+ <=> D-Fructose + NADH + H+ (R00875, EC 1.1.1.14). Catalysed by L-iditol 2-dehydrogenase: TRIREDRAFT_76784.
- Dolichyl phosphate D-mannose <=> GDP-mannose + Dolichyl phosphate. GDP-mannose + Dolichyl phosphate <=> GDP + Dolichyl phosphate D-mannose (R01009, EC 2.4.1.83). Catalysed by dolichol-phosphate mannosyltransferase: dpm1 (TRIREDRAFT_74168); dolichol phosphate-mannose biosynthesis regulatory protein: TRIREDRAFT_72896; dolichol-phosphate mannosyltransferase subunit 3: TRIREDRAFT_60743.
- D-Ribose <=> D-Ribose 5-phosphate. ATP + D-Ribose <=> ADP + D-Ribose 5-phosphate (R01051, EC 2.7.1.15). Catalysed by ribokinase: TRIREDRAFT_55245.
- Nicotinamide-beta-riboside <=> Nicotinamide. Nicotinamide-beta-riboside + H2O <=> Nicotinamide + D-Ribose (R01273, EC 3.2.2.3). Catalysed by uridine nucleosidase: TRIREDRAFT_21663.
- 2-Oxosuccinamate <=> Oxaloacetate. 2-Oxosuccinamate + H2O <=> Oxaloacetate + Ammonia (R00348, EC 3.5.1.3). Catalysed by omega-amidase: TRIREDRAFT_104803, TRIREDRAFT_5091.
- Acyl-[acyl-carrier protein] <=> trans-2,3-Dehydroacyl-[acyl-carrier protein]. Acyl-[acyl-carrier protein] + NADP+ <=> trans-2,3-Dehydroacyl-[acyl-carrier protein] + NADPH + H+ (R01404, EC 1.3.1.-). Catalysed by fatty acid synthase subunit beta, fungi type: TRIREDRAFT_78591; mitochondrial enoyl-[acyl-carrier protein] reductase / trans-2-enoyl-CoA reductase: TRIREDRAFT_66960.
- 1,4-beta-D-Xylan <=> D-Xylose. D-Xylose + 1,4-beta-D-Xylan <=> 1,4-beta-D-Xylan + H2O (R01433, EC 3.2.1.37). Catalysed by xylan 1,4-beta-xylosidase: TRIREDRAFT_3739; xylan 1,4-beta-xylosidase: TRIREDRAFT_121127, TRIREDRAFT_58450.
- D-Arabinono-1,4-lactone <=> Dehydro-D-arabinono-1,4-lactone. D-Arabinono-1,4-lactone + Oxygen <=> Dehydro-D-arabinono-1,4-lactone + Hydrogen peroxide (R02715, EC 1.1.3.37). Catalysed by D-arabinono-1,4-lactone oxidase: TRIREDRAFT_5135.
- D-Xylose <=> D-Xylonolactone. D-Xylose + NADP+ <=> D-Xylonolactone + NADPH + H+ (R01430, EC 1.1.1.179). Catalysed by D-xylose 1-dehydrogenase (NADP+, D-xylono-1,5-lactone-forming): TRIREDRAFT_53673.
- D-Xylose <=> Xylitol. Xylitol + NADP+ <=> D-Xylose + NADPH + H+ (R01431, EC 1.1.1.307, 1.1.1.431). Catalysed by D-xylose reductase: xyl1 (TRIREDRAFT_107776).
- D-Xylose <=> Xylitol. Xylitol + NAD+ <=> D-Xylose + NADH + H+ (R09477, EC 1.1.1.307, 1.1.1.430). Catalysed by D-xylose reductase: xyl1.
- Deoxycytidine <=> dCMP. dCMP + H2O <=> Deoxycytidine + Orthophosphate (R01664, EC 3.1.3.89). Catalysed by 5'-deoxynucleotidase: TRIREDRAFT_123618.
- Pyridoxal <=> Pyridoxine. Pyridoxine + NADP+ <=> Pyridoxal + NADPH + H+ (R01708, EC 1.1.1.65). Catalysed by pyridoxine 4-dehydrogenase: TRIREDRAFT_57528, TRIREDRAFT_5812.
- Pyridoxal <=> Pyridoxamine. Pyridoxamine + H2O + Oxygen <=> Pyridoxal + Ammonia + Hydrogen peroxide (R01710, EC 1.4.3.5). Catalysed by pyridoxamine 5'-phosphate oxidase: TRIREDRAFT_120195, TRIREDRAFT_78576.
- Pyridoxal <=> Pyridoxine. Pyridoxine + Oxygen <=> Pyridoxal + Hydrogen peroxide (R01711, EC 1.4.3.5). Catalysed by pyridoxamine 5'-phosphate oxidase: TRIREDRAFT_120195, TRIREDRAFT_78576.
- (R)-S-Lactoylglutathione <=> (R)-Lactate. (R)-S-Lactoylglutathione + H2O <=> Glutathione + (R)-Lactate (R01736, EC 3.1.2.6). Catalysed by hydroxyacylglutathione hydrolase: TRIREDRAFT_102382.
- O-Acetyl-L-homoserine <=> L-Homoserine. Acetyl-CoA + L-Homoserine <=> CoA + O-Acetyl-L-homoserine (R01776, EC 2.3.1.31). Catalysed by homoserine O-acetyltransferase/O-succinyltransferase: TRIREDRAFT_123633.
- Quinate <=> 3-Dehydroquinate. Quinate + NAD+ <=> 3-Dehydroquinate + NADH + H+ (R01872, EC 1.1.1.24). Catalysed by quinate dehydrogenase: TRIREDRAFT_109687.
- ADP-ribose <=> alpha-D-Ribose 1-phosphate. ADP-ribose + H2O <=> alpha-D-Ribose 1-phosphate + AMP (R01885, EC 3.6.1.21). Catalysed by ADP-sugar diphosphatase: TRIREDRAFT_110293.
- D-Glucosamine <=> D-Glucosamine 6-phosphate. ATP + D-Glucosamine <=> ADP + D-Glucosamine 6-phosphate (R01961, EC 2.7.1.1). Catalysed by hexokinase: hxk1, TRIREDRAFT_79677, TRIREDRAFT_80231.
- D-Glucosamine <=> D-Glucosaminide. D-Glucosamine + D-Glucosaminide <=> D-Glucosaminide + H2O (R01966, EC 3.2.1.165). Catalysed by exo-1,4-beta-D-glucosaminidase: TRIREDRAFT_77299.
- O-Acetyl-L-homoserine <=> L-Homocysteine. O-Acetyl-L-homoserine + Thiosulfate + Thioredoxin + H+ <=> L-Homocysteine + Sulfite + Thioredoxin disulfide + Acetate (R02026). Catalysed by cystathionine gamma-synthase: TRIREDRAFT_3641, TRIREDRAFT_68036.
- Imidazole-4-acetaldehyde <=> Imidazole-4-acetate. Imidazole-4-acetaldehyde + NAD+ + H2O <=> Imidazole-4-acetate + NADH + H+ (R04065, EC 1.2.1.3). Catalysed by aldehyde dehydrogenase (NAD+): TRIREDRAFT_123274, TRIREDRAFT_60418, TRIREDRAFT_61910, TRIREDRAFT_65142, TRIREDRAFT_78683.
- D-Mannitol 1-phosphate <=> D-Fructose 6-phosphate. D-Mannitol 1-phosphate + NAD+ <=> D-Fructose 6-phosphate + NADH + H+ (R00758, EC 1.1.1.17). Catalysed by mannitol-1-phosphate 5-dehydrogenase: TRIREDRAFT_52267.
- 5alpha-Pregnane-3,20-dione <=> Progesterone. 5alpha-Pregnane-3,20-dione + NADP+ <=> Progesterone + NADPH + H+ (R02208, EC 1.3.1.22). Catalysed by 3-oxo-5-alpha-steroid 4-dehydrogenase 1: TRIREDRAFT_82177; 3-oxo-5-alpha-steroid 4-dehydrogenase 3 / polyprenol reductase: TRIREDRAFT_2912.
- (S)-Lactaldehyde <=> Methylglyoxal. (S)-Lactaldehyde + NADP+ <=> Methylglyoxal + NADPH + H+ (R02260, EC 1.1.1.283). Catalysed by NADPH-dependent methylglyoxal reductase: TRIREDRAFT_80335.
- Arachidonate <=> Phosphatidylcholine. Phosphatidylcholine + H2O <=> 1-Acyl-sn-glycero-3-phosphocholine + Arachidonate (R01317, EC 3.1.1.4). Catalysed by TAG lipase / steryl ester hydrolase / phospholipase A2 / LPA acyltransferase: TRIREDRAFT_122091; cytosolic phospholipase A2: TRIREDRAFT_78542.
- 14,15-EET <=> 14,15-DHET. 14,15-EET + H2O <=> 14,15-DHET (R07108, EC 3.3.2.10). Catalysed by soluble epoxide hydrolase / lipid-phosphate phosphatase: TRIREDRAFT_53220, TRIREDRAFT_57045.
- 11,12-EET <=> 11,12-DHET. 11,12-EET + H2O <=> 11,12-DHET (R07109, EC 3.3.2.10). Catalysed by soluble epoxide hydrolase / lipid-phosphate phosphatase: TRIREDRAFT_53220, TRIREDRAFT_57045.
- 8,9-EET <=> 8,9-DHET. 8,9-EET + H2O <=> 8,9-DHET (R07110, EC 3.3.2.10). Catalysed by soluble epoxide hydrolase / lipid-phosphate phosphatase: TRIREDRAFT_53220, TRIREDRAFT_57045.
- 5,6-EET <=> 5,6-DHET. 5,6-EET + H2O <=> 5,6-DHET (R07111, EC 3.3.2.10). Catalysed by soluble epoxide hydrolase / lipid-phosphate phosphatase: TRIREDRAFT_53220, TRIREDRAFT_57045.
- Nicotinamide-beta-riboside <=> Nicotinamide D-ribonucleotide. Nicotinamide D-ribonucleotide + H2O <=> Nicotinamide-beta-riboside + Orthophosphate (R02323, EC 3.1.3.-). Catalysed by IMP and pyridine-specific 5'-nucleotidase: TRIREDRAFT_3372; pyrimidine and pyridine-specific 5'-nucleotidase: TRIREDRAFT_103517.
- Nicotinamide D-ribonucleotide <=> NAD+. NAD+ + H2O <=> AMP + Nicotinamide D-ribonucleotide (R00103, EC 3.6.1.22). Catalysed by NAD+ diphosphatase: TRIREDRAFT_80122.
- Nicotinamide D-ribonucleotide <=> NAD+. ATP + Nicotinamide D-ribonucleotide <=> Diphosphate + NAD+ (R00137, EC 2.7.7.1, 2.7.7.18). Catalysed by nicotinamide mononucleotide adenylyltransferase: TRIREDRAFT_31551, TRIREDRAFT_31869; nicotinamide-nucleotide adenylyltransferase: TRIREDRAFT_62871.
- Nicotinamide-beta-riboside <=> Nicotinamide D-ribonucleotide. ATP + Nicotinamide-beta-riboside <=> ADP + Nicotinamide D-ribonucleotide (R02324, EC 2.7.1.22). Catalysed by nicotinamide/nicotinate riboside kinase: TRIREDRAFT_122828.
- L-Rhamnofuranose <=> L-Rhamnono-1,4-lactone. L-Rhamnofuranose + NAD+ <=> L-Rhamnono-1,4-lactone + NADH + H+ (R03942, EC 1.1.1.173). Catalysed by L-rhamnose 1-dehydrogenase: TRIREDRAFT_65588.
- L-Rhamnono-1,4-lactone <=> L-Rhamnonate. L-Rhamnono-1,4-lactone + H2O <=> L-Rhamnonate (R03772, EC 3.1.1.65). Catalysed by L-rhamnono-1,4-lactonase: TRIREDRAFT_44624.
- L-Rhamnonate <=> 2-Dehydro-3-deoxy-L-rhamnonate. L-Rhamnonate <=> 2-Dehydro-3-deoxy-L-rhamnonate + H2O (R03774, EC 4.2.1.90). Catalysed by L-rhamnonate dehydratase: TRIREDRAFT_65547.
- 2-Dehydro-3-deoxy-L-rhamnonate <=> (S)-Lactaldehyde. 2-Dehydro-3-deoxy-L-rhamnonate <=> (S)-Lactaldehyde + Pyruvate (R02261, EC 4.1.2.53). Catalysed by 2-keto-3-deoxy-L-rhamnonate aldolase: TRIREDRAFT_65882.
- Deoxycytidine <=> Deoxyuridine. Deoxycytidine + H2O <=> Deoxyuridine + Ammonia (R02485, EC 3.5.4.5). Catalysed by cytidine deaminase: TRIREDRAFT_42825.
- Deoxyuridine <=> dUMP. dUMP + H2O <=> Deoxyuridine + Orthophosphate (R02102, EC 3.1.3.89). Catalysed by 5'-deoxynucleotidase: TRIREDRAFT_123618.
- Cinnamoyl-CoA <=> trans-Cinnamate. ATP + trans-Cinnamate + CoA <=> AMP + Diphosphate + Cinnamoyl-CoA (R02255, EC 6.2.1.12). Catalysed by 4-coumarate--CoA ligase: TRIREDRAFT_110663, TRIREDRAFT_122110.
- (R)-S-Lactoylglutathione <=> Methylglyoxal. (R)-S-Lactoylglutathione <=> Glutathione + Methylglyoxal (R02530, EC 4.4.1.5). Catalysed by lactoylglutathione lyase: TRIREDRAFT_120424.
- N-Trimethyl-2-aminoethylphosphonate <=> CMP-N-trimethyl-2-aminoethylphosphonate. CTP + N-Trimethyl-2-aminoethylphosphonate <=> Diphosphate + CMP-N-trimethyl-2-aminoethylphosphonate (R02590, EC 2.7.7.15). Catalysed by choline-phosphate cytidylyltransferase: TRIREDRAFT_67523.
- beta-D-Fructose 6-phosphate <=> alpha-D-Glucose 6-phosphate. alpha-D-Glucose 6-phosphate <=> beta-D-Fructose 6-phosphate (R02740, EC 5.3.1.9). Catalysed by glucose-6-phosphate isomerase: TRIREDRAFT_5776.
- 2-Deoxy-D-ribose 5-phosphate <=> Deoxyribose. 2-Deoxy-D-ribose 5-phosphate + ADP <=> Deoxyribose + ATP (R02750, EC 2.7.1.15). Catalysed by ribokinase: TRIREDRAFT_55245.
- 3-Oxoacyl-[acyl-carrier protein] <=> (3R)-3-Hydroxyacyl-[acyl-carrier protein]. (3R)-3-Hydroxyacyl-[acyl-carrier protein] + NADP+ <=> 3-Oxoacyl-[acyl-carrier protein] + NADPH + H+ (R02767, EC 1.1.1.100). Catalysed by 3-oxoacyl-[acyl-carrier protein] reductase: TRIREDRAFT_54550, TRIREDRAFT_61690, TRIREDRAFT_75230.
- XTP <=> Xanthosine 5'-phosphate. XTP + H2O <=> Xanthosine 5'-phosphate + Diphosphate (R02720, EC 3.6.1.66). Catalysed by XTP/dITP diphosphohydrolase: TRIREDRAFT_81930.
- Pantetheine <=> Pantetheine 4'-phosphate. ATP + Pantetheine <=> ADP + Pantetheine 4'-phosphate (R02971, EC 2.7.1.33). Catalysed by type II pantothenate kinase: TRIREDRAFT_55353.
- Leukotriene B4 <=> Leukotriene A4. Leukotriene A4 + H2O <=> Leukotriene B4 (R03057, EC 3.3.2.6). Catalysed by leukotriene-A4 hydrolase: TRIREDRAFT_108592.
